Methane metabolism in an organism or community that the file does not name
Subsystem of Pseudomonas_E_sp__S36_bc31__testmultiplegenomes_RAST_fbamodel_SEED_model (TheMEMOLab/SalmonMicrobialGenomeAtlas_SMGA), a genome-scale metabolic model of an organism or community that the file does not name. It holds 5 reactions and 4 genes.
The model file names no subsystems; reactions are grouped by the subsystem or pathway that their identifiers have in BiGG, VMH, KEGG or MetaCyc, so a group may be only a fragment of its pathway.

1. D-Fructose-1,6-bisphosphate 1-phosphohydrolase (rxn00549_c0), EC 3.1.3.11
   H2O + D-fructose-1,6-bisphosphate => Phosphate + D-fructose-6-phosphate  (cytosol_0)
   Genes: Pseudomonas_E_sp._S36_bc31__testmultiplegenomes.RAST.CDS.3791

2. D fructose 1 6 bisphosphate D glyceraldehyde 3 phosphate lyase glycerone phosphate forming (rxn00786_c0), EC 4.1.2.13
   D-fructose-1,6-bisphosphate <=> Glycerone-phosphate + Glyceraldehyde3-phosphate  (cytosol_0)
   Genes: Pseudomonas_E_sp._S36_bc31__testmultiplegenomes.RAST.CDS.4677

3. S-(hydroxymethyl)glutathione dehydrogenase (rxn04792_c0), EC 1.-.-.-, 1.1.1.284
   NAD + S-(Hydroxymethyl)glutathione <=> NADH + H+ + S-Formylglutathione  (cytosol_0)
   Genes: Pseudomonas_E_sp._S36_bc31__testmultiplegenomes.RAST.CDS.2945

4. S-Formylglutathione hydrolase (rxn00377_c0), EC 3.1.2.12
   H2O + S-Formylglutathione <=> GSH + Formate + H+  (cytosol_0)
   Genes: Pseudomonas_E_sp._S36_bc31__testmultiplegenomes.RAST.CDS.2944

5. S-(hydroxymethyl)glutathione synthase (rxn04791_c0), EC 4.4.1.22
   GSH + Formaldehyde <=> S-(Hydroxymethyl)glutathione  (cytosol_0)
   Genes: unknown gene

Genes: Pseudomonas_E_sp._S36_bc31__testmultiplegenomes.RAST.CDS.3791, Pseudomonas_E_sp._S36_bc31__testmultiplegenomes.RAST.CDS.4677, Pseudomonas_E_sp._S36_bc31__testmultiplegenomes.RAST.CDS.2945, Pseudomonas_E_sp._S36_bc31__testmultiplegenomes.RAST.CDS.2944